brain_model (sysbiolux/ISB705MetabolicNetworkModeling): Pyruvate metabolism
Organism: Homo sapiens
14 reactions and 23 genes.

reaction | equation | compartment | EC | gene rule | PMID
"Hydroxyacylglutathione Hydrolase, Mitochondrial" | H2O + S-Lactoylglutathione => Hydrogen Ion + D-Lactic acid + Glutathione | mitochondrion | 3.1.2.6 | HAGH | -
L-Lactate Dehydrogenase | NAD + L-Lactic acid <=> Hydrogen Ion + NADH + Pyruvic acid | mitochondrion | 1.1.1.27 | LDHA or LDHB or LDHD | -
Pyruvate Carboxylase | ATP + Hydrogen carbonate + Pyruvic acid => Hydrogen Ion + ADP + Phosphate + Oxalacetic acid | mitochondrion | 6.4.1.1 | PC or PC | -
Malic Enzyme (NADP) | NADP + L-Malic acid => NADPH + CO2 + Pyruvic acid | cytosol | 1.1.1.40 | ME1 | -
D-Lactate Dehydrogenase | NAD + D-Lactic acid <=> Hydrogen Ion + NADH + Pyruvic acid | cytosol | 1.1.1.28 | LDHD or LDHD | -
"Propane-1, 2-Diol:NADP+ 1-Oxidoreductase" | Hydrogen Ion + NADPH + D-Lactaldehyde => NADP + Propylene glycol | cytosol | 1.1.1.- | AKR7A2 or AKR1B1 or AKR1A1 or AKR1A1 | -
"Alcohol Dehydrogenase (D-1, 2-Propanediol)" | NAD + Propylene glycol => Hydrogen Ion + NADH + D-Lactaldehyde | cytosol | 1.1.1.77 | ADH4 or PTGR3 or ADH1B or ADH5 or ADH7 or (ADH1B and ADH1A) or ADH1A or ADH6 or ADHFE1 or (ADH1B and ADH1C) or (ADH1C and ADH1A) or PTGR3 or ADH1C | -
Alcohol Dehydrogenase (D-Lactaldehyde) | NAD + D-Lactaldehyde => Hydrogen Ion + NADH + Pyruvaldehyde | cytosol | - | ADH1C or ADHFE1 or (ADH1C and ADH1A) or ADH4 or ADH6 or PTGR3 or (ADH1B and ADH1A) or ADH5 or ADH1A or ADH1B or PTGR3 or ADH7 or (ADH1B and ADH1C) | -
Lactoylglutathione Lyase | Glutathione + Pyruvaldehyde => S-Lactoylglutathione | cytosol | 4.4.1.5 | GLO1 | -
Hydroxyacylglutathione Hydrolase | H2O + S-Lactoylglutathione => Hydrogen Ion + D-Lactic acid + Glutathione | cytosol | 3.1.2.6 | HAGH | -
(R)-Lactate:Ferricytochrome-C 2-Oxidoreductase | D-Lactic acid [cytosol] + 2 Ferricytochrome C [mitochondrion] => 2 Hydrogen Ion [cytosol] + Pyruvic acid [cytosol] + 2 Ferrocytochrome C [mitochondrion] | several | 1.1.2.4 | LDHD or CYB5D1 | -
"Malic Enzyme (NADP), Mitochondrial" | NADP + L-Malic acid => NADPH + CO2 + Pyruvic acid | mitochondrion | 1.1.1.40 | ME2 or ME3 | -
Methylglyoxal Synthase | Dihydroxyacetone phosphate => Phosphate + Pyruvaldehyde | cytosol | 4.2.3.3 | - | -
Acetyl Coenzyme A Hydrolase | H2O + Acetyl-CoA => Hydrogen Ion + CoA + Acetic acid | mitochondrion | 3.1.2.1 | ACOT12 | -